Metabolic pathways - Klebsiella africana (part 10 of 11)
KEGG pathway kar01100
Organism: Klebsiella africana (Prokaryotes > Bacteria > Enterobacteria > Klebsiella)
Projected from a reference pathway through KEGG orthologs, so not all of it need apply to this organism.

Further reactions
Glycerone <=> Glycerol. Glycerol + NAD+ <=> Glycerone + NADH + H+ (R01034, EC 1.1.1.6). Catalysed by glycerol dehydrogenase: LGL98_03190, LGL98_24470.
4-Aminobutyraldehyde <=> 4-Aminobutanoate. 4-Aminobutyraldehyde + NAD+ + H2O <=> 4-Aminobutanoate + NADH + H+ (R02549, EC 1.2.1.19). Catalysed by aminobutyraldehyde dehydrogenase: patD.
N-Methylputrescine <=> 1-Methylpyrrolinium. N-Methylputrescine + Oxygen + H+ <=> 1-Methylpyrrolinium + Hydrogen peroxide + Ammonia (R04027, EC 1.4.3.21). Catalysed by primary-amine oxidase: tynA.
Putrescine <=> N-Acetylputrescine. Acetyl-CoA + Putrescine <=> CoA + N-Acetylputrescine (R01154, EC 2.3.1.57). Catalysed by diamine N-acetyltransferase: speG (LGL98_13295).
Putrescine <=> 4-Aminobutyraldehyde. Putrescine + 2-Oxoglutarate <=> 4-Aminobutyraldehyde + L-Glutamate (R01155, EC 2.6.1.82). Catalysed by putrescine aminotransferase: ygjG.
3,4-Dihydroxymandelaldehyde <=> 3,4-Dihydroxyphenylethyleneglycol. 3,4-Dihydroxyphenylethyleneglycol + NAD+ <=> 3,4-Dihydroxymandelaldehyde + NADH + H+ (R04880, EC 1.1.1.1). Catalysed by alcohol dehydrogenase: LGL98_10775, fucO; S-(hydroxymethyl)glutathione dehydrogenase / alcohol dehydrogenase: LGL98_11210; acetaldehyde dehydrogenase / alcohol dehydrogenase: adhE; alcohol dehydrogenase, propanol-preferring: adhP.
Creatinine <=> Creatine. Creatinine + H2O <=> Creatine (R01884, EC 3.5.2.10). Catalysed by creatinine amidohydrolase: LGL98_10695.
Creatinine <=> N-Methylhydantoin. Creatinine + H2O <=> N-Methylhydantoin + Ammonia (R02922, EC 3.5.4.21). Catalysed by cytosine/creatinine deaminase: LGL98_01860, LGL98_10705, codA.
L-Glutamate 5-semialdehyde <=> L-Glutamate. L-Glutamate 5-semialdehyde + NAD+ + H2O <=> L-Glutamate + NADH + H+ (R00245, EC 1.2.1.88). Catalysed by RHH-type transcriptional regulator, proline utilization regulon repressor / proline dehydrogenase / delta 1-pyrroline-5-carboxylate dehydrogenase: putA.
3'-Phosphoadenylyl sulfate <=> Adenylyl sulfate. 3'-Phosphoadenylyl sulfate + H2O <=> Adenylyl sulfate + Orthophosphate (R00508, EC 3.1.3.7). Catalysed by 3'(2'), 5'-bisphosphate nucleotidase: cysQ (LGL98_22615).
Parapyruvate <=> Pyruvate. Parapyruvate <=> 2 Pyruvate (R00008, EC 4.1.3.17). Catalysed by 4-hydroxy-4-methyl-2-oxoglutarate aldolase: LGL98_00280.
D-Tagatose <=> D-Tagatose 6-phosphate. ATP + D-Tagatose <=> ADP + D-Tagatose 6-phosphate (R02927, EC 2.7.1.101). Catalysed by tagatose kinase: LGL98_02935.
Galactitol <=> Galactitol 1-phosphate. Galactitol + Protein N(pi)-phospho-L-histidine <=> Galactitol 1-phosphate + Protein histidine (R05570, EC 2.7.1.200). Catalysed by galactitol PTS system EIIA component: gatA (LGL98_02900); galactitol PTS system EIIB component: gatB (LGL98_02895); galactitol PTS system EIIC component: LGL98_02890.
Galactitol 1-phosphate <=> D-Tagatose 6-phosphate. Galactitol 1-phosphate + NAD+ <=> D-Tagatose 6-phosphate + NADH + H+ (R05571, EC 1.1.1.251). Catalysed by galactitol-1-phosphate 5-dehydrogenase: gatD (LGL98_02885).
D-Galactose <=> D-Tagatose (R13545, EC 5.3.1.4). Catalysed by L-arabinose isomerase: araA.
UDP-L-arabinose <=> UDP-L-arabinofuranose (R09009, EC 5.4.99.9). Catalysed by UDP-galactopyranose mutase: rfbD.
Lactose <=> alpha-D-Glucose + D-Galactose. Lactose + H2O <=> alpha-D-Glucose + D-Galactose (R01678, EC 3.2.1.23). Catalysed by beta-galactosidase: LGL98_13160.
Raffinose <=> Sucrose. Raffinose + H2O <=> D-Galactose + Sucrose (R01103, EC 3.2.1.22). Catalysed by alpha-galactosidase: LGL98_23150; alpha-galactosidase: LGL98_24650.
Raffinose <=> Melibiose. Raffinose + H2O <=> Melibiose + D-Fructose (R02410, EC 3.2.1.26). Catalysed by beta-fructofuranosidase: LGL98_04315, LGL98_18760.
Melibiose <=> D-Glucose. Melibiose + H2O <=> D-Galactose + D-Glucose (R01101, EC 3.2.1.22). Catalysed by alpha-galactosidase: LGL98_23150; alpha-galactosidase: LGL98_24650.
Stachyose <=> D-Gal alpha 1->6D-Gal alpha 1->6D-Glucose. Stachyose + H2O <=> D-Gal alpha 1->6D-Gal alpha 1->6D-Glucose + D-Fructose (R03635, EC 3.2.1.26). Catalysed by beta-fructofuranosidase: LGL98_04315, LGL98_18760.
D-Gal alpha 1->6D-Gal alpha 1->6D-Glucose <=> D-Galactose. D-Gal alpha 1->6D-Gal alpha 1->6D-Glucose + H2O <=> D-Galactose + Melibiose (R05549, EC 3.2.1.22). Catalysed by alpha-galactosidase: LGL98_23150; alpha-galactosidase: LGL98_24650.
Raffinose <=> Stachyose. Stachyose + H2O <=> Raffinose + D-Galactose (R03634, EC 3.2.1.22). Catalysed by alpha-galactosidase: LGL98_23150; alpha-galactosidase: LGL98_24650.
sn-Glycerol 3-phosphate <=> Glycerone phosphate. sn-Glycerol 3-phosphate + NAD+ <=> Glycerone phosphate + NADH + H+ (R00842, EC 1.1.1.94). Catalysed by glycerol-3-phosphate dehydrogenase (NAD(P)+): gpsA (LGL98_00785).
sn-Glycerol 3-phosphate <=> Glycerone phosphate. sn-Glycerol 3-phosphate + NADP+ <=> Glycerone phosphate + NADPH + H+ (R00844, EC 1.1.1.94). Catalysed by glycerol-3-phosphate dehydrogenase (NAD(P)+): gpsA.
sn-Glycerol 3-phosphate <=> Glycerol. ATP + Glycerol <=> ADP + sn-Glycerol 3-phosphate (R00847, EC 2.7.1.30). Catalysed by glycerol kinase: glpK (LGL98_00480), LGL98_18355.
sn-Glycerol 3-phosphate <=> Glycerone phosphate. sn-Glycerol 3-phosphate + FAD <=> Glycerone phosphate + FADH2 (R00848, EC 1.1.5.3). Catalysed by glycerol-3-phosphate dehydrogenase: glpD (LGL98_01650), glpA (LGL98_07545); glycerol-3-phosphate dehydrogenase subunit B: glpB (LGL98_07540); glycerol-3-phosphate dehydrogenase subunit C: glpC (LGL98_07535).
sn-Glycerol 3-phosphate <=> 1-Acyl-sn-glycerol 3-phosphate. Acyl phosphate + sn-Glycerol 3-phosphate <=> 1-Acyl-sn-glycerol 3-phosphate + Orthophosphate (R12241, EC 2.3.1.275). Catalysed by acyl phosphate:glycerol-3-phosphate acyltransferase: plsY (LGL98_03390).
1-Organyl-2-lyso-sn-glycero-3-phosphocholine <=> 1-Radyl-2-acyl-sn-glycero-3-phosphocholine. 1-Radyl-2-acyl-sn-glycero-3-phosphocholine + H2O <=> 1-Organyl-2-lyso-sn-glycero-3-phosphocholine + Carboxylate (R07387, EC 3.1.1.4). Catalysed by phospholipase A1/A2: pldA.
1,2-Diacyl-sn-glycerol <=> Phosphatidate. ATP + 1,2-Diacyl-sn-glycerol <=> ADP + Phosphatidate (R02240, EC 2.7.1.107). Catalysed by diacylglycerol kinase (ATP): LGL98_23530.
N-Acetyl-D-glucosamine 6-phosphate <=> D-Glucosamine 6-phosphate. N-Acetyl-D-glucosamine 6-phosphate + H2O <=> D-Glucosamine 6-phosphate + Acetate (R02059, EC 3.5.1.25). Catalysed by N-acetylglucosamine-6-phosphate deacetylase: nagA (LGL98_17805).
N-Acetyl-D-glucosamine 6-phosphate <=> N-Acetyl-D-mannosamine 6-phosphate (R02087, EC 5.1.3.9). Catalysed by N-acylglucosamine-6-phosphate 2-epimerase: LGL98_02510.
N-Acetyl-D-glucosamine 6-phosphate <=> N-Acetylmuramic acid 6-phosphate. (R)-Lactate + N-Acetyl-D-glucosamine 6-phosphate <=> N-Acetylmuramic acid 6-phosphate + H2O (R08555, EC 4.2.1.126). Catalysed by N-acetylmuramic acid 6-phosphate etherase: murQ (LGL98_00310), LGL98_13450.
3-(Methylthio)propanoate <=> 1,2-Dihydroxy-5-(methylthio)pent-1-en-3-one. 1,2-Dihydroxy-5-(methylthio)pent-1-en-3-one + Oxygen <=> 3-(Methylthio)propanoate + Formate + CO (R07363, EC 1.13.11.53). Catalysed by 1,2-dihydroxy-3-keto-5-methylthiopentene dioxygenase: LGL98_18085.
Ethylene glycol <=> Glycolaldehyde. Ethylene glycol + NAD+ <=> Glycolaldehyde + NADH + H+ (R01781, EC 1.1.1.77). Catalysed by lactaldehyde reductase: fucO (LGL98_04815).
Phytic acid <=> Inositol 1,2,3,5,6-pentakisphosphate. Phytic acid + H2O <=> Inositol 1,2,3,5,6-pentakisphosphate + Orthophosphate (R03372, EC 3.1.3.26). Catalysed by 4-phytase / acid phosphatase: LGL98_18165.
Lactosylceramide <=> Globotriaosylceramide. H2O + Globotriaosylceramide <=> D-Galactose + Lactosylceramide (R05961, EC 3.2.1.22). Catalysed by alpha-galactosidase: LGL98_23150; alpha-galactosidase: LGL98_24650.
4-(4-Deoxy-alpha-D-gluc-4-enuronosyl)-D-galacturonate <=> 5-Dehydro-4-deoxy-D-glucuronate. 4-(4-Deoxy-alpha-D-gluc-4-enuronosyl)-D-galacturonate <=> 2 5-Dehydro-4-deoxy-D-glucuronate (R04382, EC 4.2.2.6). Catalysed by oligogalacturonide lyase: LGL98_04285.
Digalacturonate <=> 4-Deoxy-L-threo-hex-4-enopyranuronate. Digalacturonate <=> 4-Deoxy-L-threo-hex-4-enopyranuronate + D-Galacturonate (R13198, EC 4.2.2.6). Catalysed by oligogalacturonide lyase: LGL98_04285.
4-Deoxy-L-threo-hex-4-enopyranuronate <=> 5-Dehydro-4-deoxy-D-glucuronate (R13196, EC 4.2.99.25). Catalysed by unsaturated pyranuronate lyase: LGL98_04345.
Ethanolamine <=> Acetaldehyde. Ethanolamine <=> Acetaldehyde + Ammonia (R00749, EC 4.3.1.7). Catalysed by ethanolamine ammonia-lyase large subunit: eutB (LGL98_06755), LGL98_19830; ethanolamine ammonia-lyase small subunit: eutC (LGL98_06760), eutC (LGL98_19835); ethanolamine utilization protein EutA: eutA (LGL98_06750).
CDP-diacylglycerol <=> Phosphatidylglycerophosphate. CDP-diacylglycerol + sn-Glycerol 3-phosphate <=> CMP + Phosphatidylglycerophosphate (R01801, EC 2.7.8.5). Catalysed by CDP-diacylglycerol---glycerol-3-phosphate 3-phosphatidyltransferase: pgsA (LGL98_08820).
Phosphatidylglycerophosphate <=> Phosphatidylglycerol. Phosphatidylglycerophosphate + H2O <=> Phosphatidylglycerol + Orthophosphate (R02029, EC 3.1.3.27). Catalysed by phosphatidylglycerophosphatase A: pgpA (LGL98_19495); phosphatidylglycerophosphatase B: pgpB (LGL98_14610).
Cardiolipin <=> Phosphatidylglycerol. 2 Phosphatidylglycerol <=> Cardiolipin + Glycerol (R07390, EC 2.7.8.-). Catalysed by cardiolipin synthase A/B: cls (LGL98_09995), clsB (LGL98_17200).
D-Glucose 6-phosphate <=> D-Glucose. ATP + D-Glucose <=> ADP + D-Glucose 6-phosphate (R00299, EC 2.7.1.2). Catalysed by glucokinase: glk.
D-Glucose 6-phosphate <=> D-Fructose 6-phosphate (R00771, EC 5.3.1.9). Catalysed by glucose-6-phosphate isomerase: pgi.
D-Ornithine <=> Putrescine. D-Ornithine <=> Putrescine + CO2 (R12304, EC 4.1.1.116). Catalysed by D-ornithine/D-lysine decarboxylase: LGL98_07250.
Lactosylceramide <=> Glucosylceramide. Lactosylceramide + H2O <=> Glucosylceramide + D-Galactose (R03355, EC 3.2.1.23). Catalysed by beta-galactosidase: LGL98_13160.
Glutathione <=> Cys-Gly. Glutathione + H2O <=> Cys-Gly + L-Glutamate (R00494, EC 3.4.19.13). Catalysed by gamma-glutamyltranspeptidase / glutathione hydrolase: ggt (LGL98_01560).
Cys-Gly <=> Glycine + L-Cysteine. Cys-Gly + H2O <=> L-Cysteine + Glycine (R00899, EC 3.4.11.1, 3.4.11.2, 3.4.11.23, 3.4.13.-). Catalysed by leucyl aminopeptidase: pepA (LGL98_22340); aminopeptidase N: pepN (LGL98_16455); dipeptidase D: pepD (LGL98_20165); PepB aminopeptidase: pepB (LGL98_06380).
Glutathione <=> (5-L-Glutamyl)-L-amino acid. Glutathione + L-Amino acid <=> Cys-Gly + (5-L-Glutamyl)-L-amino acid (R01262, EC 2.3.2.2). Catalysed by gamma-glutamyltranspeptidase / glutathione hydrolase: ggt.
Glutathione <=> R-S-Glutathione. RX + Glutathione <=> Halide + R-S-Glutathione (R03522, EC 2.5.1.18). Catalysed by glutathione S-transferase: LGL98_01255, yfcF (LGL98_07330), gstA (LGL98_11115), LGL98_16930, LGL98_23355.
R-S-Glutathione <=> R-S-Cysteinylglycine. R-S-Glutathione + H2O <=> R-S-Cysteinylglycine + L-Glutamate (R03916, EC 2.3.2.2). Catalysed by gamma-glutamyltranspeptidase / glutathione hydrolase: ggt.
R-S-Cysteinylglycine <=> S-Substituted L-cysteine. R-S-Cysteinylglycine + H2O <=> S-Substituted L-cysteine + Glycine (R04951, EC 3.4.11.1, 3.4.11.2, 3.4.11.23, 3.4.13.-). Catalysed by leucyl aminopeptidase: pepA; aminopeptidase N: pepN; dipeptidase D: pepD; PepB aminopeptidase: pepB.
Glutathione disulfide <=> Glutathione. 2 Glutathione + NADP+ <=> Glutathione disulfide + NADPH + H+ (R00115, EC 1.8.1.7). Catalysed by glutathione reductase (NADPH): gorA (LGL98_01260).
Glutathione <=> 5-Oxoproline + Cys-Gly. Glutathione <=> Cys-Gly + 5-Oxoproline (R11861, EC 4.3.2.7). Catalysed by glutathione-specific gamma-glutamylcyclotransferase: LGL98_09785.
Glutathione disulfide <=> Glutathione. Hydrogen peroxide + 2 Glutathione <=> Glutathione disulfide + 2 H2O (R00274, EC 1.11.1.9). Catalysed by glutathione peroxidase: LGL98_10115, LGL98_15045.
L-Fucose <=> L-Fuculose (R03163, EC 5.3.1.25, 5.3.1.3). Catalysed by L-fucose/D-arabinose isomerase: fucI (LGL98_04800).
L-Fuculose <=> L-Fuculose 1-phosphate. ATP + L-Fuculose <=> ADP + L-Fuculose 1-phosphate (R03241, EC 2.7.1.51). Catalysed by L-fuculokinase: fucK (LGL98_04795).
L-Fuculose 1-phosphate <=> Glycerone phosphate. L-Fuculose 1-phosphate <=> Glycerone phosphate + (S)-Lactaldehyde (R02262, EC 4.1.2.17). Catalysed by L-fuculose-phosphate aldolase: fucA.
Nitroalkane <=> Nitrite. Ethylnitronate + Oxygen + Reduced FMN <=> Acetaldehyde + Nitrite + FMN + H2O (R00025, EC 1.13.12.16). Catalysed by nitronate monooxygenase: LGL98_12935.
(R)-Malate <=> Pyruvate. (R)-Malate + NAD+ <=> Pyruvate + CO2 + NADH + H+ (R00215, EC 1.1.1.83). Catalysed by tartrate dehydrogenase/decarboxylase / D-malate dehydrogenase: LGL98_14715, LGL98_16150.
(R,R)-Tartaric acid <=> Oxaloacetate. (R,R)-Tartaric acid <=> Oxaloacetate + H2O (R00339, EC 4.2.1.32). Catalysed by L(+)-tartrate dehydratase alpha subunit: ttdA (LGL98_02435); L(+)-tartrate dehydratase beta subunit: ttdB (LGL98_02440).
4-Carboxy-4-hydroxy-2-oxoadipate <=> Oxaloacetate. 4-Carboxy-4-hydroxy-2-oxoadipate <=> Oxaloacetate + Pyruvate (R00350, EC 4.1.3.17). Catalysed by 4-hydroxy-4-methyl-2-oxoglutarate aldolase: LGL98_00280.
4-Hydroxy-2-oxoglutarate <=> Glyoxylate. 4-Hydroxy-2-oxoglutarate <=> Pyruvate + Glyoxylate (R00470, EC 4.1.3.42). Catalysed by 2-dehydro-3-deoxyphosphogluconate aldolase / (4S)-4-hydroxy-2-oxoglutarate aldolase: LGL98_09075.
L-Asparagine <=> L-Aspartate. ATP + L-Aspartate + Ammonia <=> AMP + Diphosphate + L-Asparagine (R00483, EC 6.3.1.1). Catalysed by aspartate--ammonia ligase: asnA (LGL98_24975).
L-Asparagine <=> L-Aspartate. L-Asparagine + H2O <=> L-Aspartate + Ammonia (R00485, EC 3.5.1.1). Catalysed by L-asparaginase: ansA (LGL98_14980), fraE (LGL98_15370); L-asparaginase / beta-aspartyl-peptidase: iaaA (LGL98_16980).
L-Asparagine <=> L-Aspartate. ATP + L-Aspartate + L-Glutamine + H2O <=> AMP + Diphosphate + L-Asparagine + L-Glutamate (R00578, EC 6.3.5.4). Catalysed by asparagine synthase (glutamine-hydrolysing): asnB (LGL98_17820).
ITP <=> IDP. ITP + H2O <=> IDP + Orthophosphate (R00719, EC 3.6.1.73). Catalysed by inosine/xanthosine triphosphatase: yjjX (LGL98_21460).
ITP <=> IMP. ITP + H2O <=> IMP + Diphosphate (R00720, EC 3.6.1.66). Catalysed by XTP/dITP diphosphohydrolase: LGL98_03730; nucleoside triphosphate diphosphatase: mazG.
ITP <=> IDP. ATP + IDP <=> ADP + ITP (R00722, EC 2.7.4.6). Catalysed by nucleoside-diphosphate kinase: ndk.
Ethanol <=> Acetaldehyde. Ethanol + NADP+ <=> Acetaldehyde + NADPH + H+ (R00746, EC 1.1.1.2). Catalysed by alcohol/geraniol dehydrogenase (NADP+): LGL98_22245; alcohol dehydrogenase (NADP+): LGL98_00410.
Ethanol <=> Acetaldehyde. Ethanol + NAD+ <=> Acetaldehyde + NADH + H+ (R00754, EC 1.1.1.1). Catalysed by alcohol dehydrogenase: LGL98_10775, fucO; S-(hydroxymethyl)glutathione dehydrogenase / alcohol dehydrogenase: LGL98_11210; alcohol dehydrogenase: eutG (LGL98_06740); acetaldehyde dehydrogenase / alcohol dehydrogenase: adhE; alcohol dehydrogenase, propanol-preferring: adhP.
Maltose 6'-phosphate <=> D-Glucose 6-phosphate. H2O + Maltose 6'-phosphate <=> D-Glucose + D-Glucose 6-phosphate (R00838, EC 3.2.1.122). Catalysed by maltose-6'-phosphate glucosidase: LGL98_00080, LGL98_12765.
D-Ribose <=> D-Ribose 5-phosphate. ATP + D-Ribose <=> ADP + D-Ribose 5-phosphate (R01051, EC 2.7.1.15). Catalysed by ribokinase: LGL98_12680, rbsK (LGL98_24935).
ADP-ribose <=> D-Ribose 5-phosphate. ADP-ribose + H2O <=> AMP + D-Ribose 5-phosphate (R01054, EC 3.6.1.13, 3.6.1.-). Catalysed by ADP-ribose diphosphatase: LGL98_00395, nudF (LGL98_03475); ADP compounds hydrolase: nudE (LGL98_01775).
Butanal <=> Butanoyl-CoA. Butanal + CoA + NAD+ <=> Butanoyl-CoA + NADH + H+ (R01172, EC 1.2.1.10). Catalysed by acetaldehyde dehydrogenase / alcohol dehydrogenase: adhE.
2-Oxosuccinamate <=> Oxaloacetate. 2-Oxosuccinamate + H2O <=> Oxaloacetate + Ammonia (R00348, EC 3.5.1.3). Catalysed by omega-amidase: LGL98_20240.
Phenyllactate <=> Phenylpyruvate. Phenyllactate + NAD+ <=> Phenylpyruvate + NADH + H+ (R01370, EC 1.1.1.237). Catalysed by hydroxycarboxylate dehydrogenase B: LGL98_10470.
Phenyllactate <=> Phenylpyruvate. Phenyllactate + NADP+ <=> Phenylpyruvate + NADPH + H+ (R01371, EC 1.1.1.237). Catalysed by hydroxycarboxylate dehydrogenase B: LGL98_10470.
Acyl-[acyl-carrier protein] <=> trans-2,3-Dehydroacyl-[acyl-carrier protein]. Acyl-[acyl-carrier protein] + NADP+ <=> trans-2,3-Dehydroacyl-[acyl-carrier protein] + NADPH + H+ (R01404, EC 1.3.1.10). Catalysed by enoyl-[acyl-carrier protein] reductase I: fabI.
5-Methylcytosine <=> Thymine. 5-Methylcytosine + H2O <=> Thymine + Ammonia (R01411, EC 3.5.4.1). Catalysed by cytosine/creatinine deaminase: LGL98_01860, LGL98_10705, codA.
1,4-beta-D-Xylan <=> D-Xylose. D-Xylose + 1,4-beta-D-Xylan <=> 1,4-beta-D-Xylan + H2O (R01433, EC 3.2.1.37). Catalysed by xylan 1,4-beta-xylosidase: LGL98_03085, LGL98_22175.
D-Xylose <=> D-Xylulose (R01432, EC 5.3.1.5). Catalysed by xylose isomerase: xylA.
Cob(I)alamin <=> Cobamide coenzyme. ATP + Cob(I)alamin <=> Triphosphate + Cobamide coenzyme (R01492, EC 2.5.1.154, 2.5.1.17). Catalysed by cob(I)alamin adenosyltransferase: LGL98_03200; ethanolamine utilization cobalamin adenosyltransferase: eutT (LGL98_06710); cob(I)alamin adenosyltransferase: cobO.
Deoxycytidine <=> dCMP. dCMP + H2O <=> Deoxycytidine + Orthophosphate (R01664, EC 3.1.3.5, 3.1.3.89, 3.1.3.-). Catalysed by 5'-nucleotidase: LGL98_17815; 5'/3'-nucleotidase: surE; 5'-deoxynucleotidase: yfbR; pyrimidine 5'-nucleotidase: yjjG; 5'-nucleotidase / UDP-sugar diphosphatase: ushA.
Butanoic acid <=> Butanoyl-CoA. Butanoyl-CoA + Acetate <=> Butanoic acid + Acetyl-CoA (R01179, EC 2.8.3.8). Catalysed by acetate CoA/acetoacetate CoA-transferase alpha subunit: LGL98_12540; acetate CoA/acetoacetate CoA-transferase beta subunit: LGL98_12545.
Pyridoxal <=> Pyridoxine. Pyridoxine + NADP+ <=> Pyridoxal + NADPH + H+ (R01708, EC 1.1.1.65). Catalysed by pyridoxine 4-dehydrogenase: LGL98_04255.
Pyridoxal <=> Pyridoxamine. Pyridoxamine + H2O + Oxygen <=> Pyridoxal + Ammonia + Hydrogen peroxide (R01710, EC 1.4.3.5). Catalysed by pyridoxamine 5'-phosphate oxidase: pdxH.
Pyridoxal <=> Pyridoxine. Pyridoxine + Oxygen <=> Pyridoxal + Hydrogen peroxide (R01711, EC 1.4.3.5). Catalysed by pyridoxamine 5'-phosphate oxidase: pdxH.
(R)-S-Lactoylglutathione <=> (R)-Lactate. (R)-S-Lactoylglutathione + H2O <=> Glutathione + (R)-Lactate (R01736, EC 3.1.2.6). Catalysed by hydroxyacylglutathione hydrolase: LGL98_16505, gloB (LGL98_20280).
2-Keto-D-gluconic acid <=> D-Gluconic acid. D-Gluconic acid + NADP+ <=> 2-Keto-D-gluconic acid + NADPH + H+ (R01739, EC 1.1.1.215). Catalysed by glyoxylate/hydroxypyruvate/2-ketogluconate reductase: ghrB.
2-Keto-D-gluconic acid <=> D-Gluconic acid. D-Gluconic acid + FAD <=> 2-Keto-D-gluconic acid + FADH2 (R01741, EC 1.1.99.3). Catalysed by gluconate 2-dehydrogenase alpha chain: LGL98_10505; gluconate 2-dehydrogenase gamma chain: LGL98_10500.
O-Acetyl-L-homoserine <=> L-Homoserine. Acetyl-CoA + L-Homoserine <=> CoA + O-Acetyl-L-homoserine (R01776, EC 2.3.1.31). Catalysed by homoserine O-succinyltransferase/O-acetyltransferase: metA.
Quinate <=> 3-Dehydroquinate. Quinate + PQQ <=> PQQH2 + 3-Dehydroquinate (R01873, EC 1.1.5.8). Catalysed by quinate dehydrogenase (quinone): LGL98_11215.
Glutathionylspermidine <=> Spermidine + Glutathione. ATP + Glutathione + Spermidine <=> ADP + Orthophosphate + Glutathionylspermidine (R01917, EC 6.3.1.8). Catalysed by glutathionylspermidine amidase/synthetase: gss (LGL98_03615).
Glutathionylspermidine <=> Spermidine + Glutathione. Glutathionylspermidine + H2O <=> Glutathione + Spermidine (R01918, EC 3.5.1.78). Catalysed by glutathionylspermidine amidase/synthetase: gss.
O-Acetyl-L-homoserine <=> L-Homocysteine. O-Acetyl-L-homoserine + Thiosulfate + Thioredoxin + H+ <=> L-Homocysteine + Sulfite + Thioredoxin disulfide + Acetate (R02026). Catalysed by cystathionine gamma-synthase: metB.
Mannitol <=> D-Mannitol 1-phosphate. D-Mannitol 1-phosphate + H2O <=> Mannitol + Orthophosphate (R02167, EC 3.1.3.22). Catalysed by mannitol-1-/sugar-/sorbitol-6-phosphatase: LGL98_07365; mannitol-1-/sugar-/sorbitol-6-/2-deoxyglucose-6-phosphatase: hxpB (LGL98_14785).
D-Mannitol 1-phosphate <=> D-Fructose 6-phosphate. D-Mannitol 1-phosphate + NAD+ <=> D-Fructose 6-phosphate + NADH + H+ (R00758, EC 1.1.1.17). Catalysed by mannitol-1-phosphate 5-dehydrogenase: mtlD (LGL98_00830).
Propane-1,2-diol <=> (S)-Lactaldehyde. Propane-1,2-diol + NAD+ <=> (S)-Lactaldehyde + NADH + H+ (R02257, EC 1.1.1.77). Catalysed by lactaldehyde reductase: fucO.
(S)-Lactaldehyde <=> (S)-Lactate. (S)-Lactaldehyde + NAD+ + H2O <=> (S)-Lactate + NADH + H+ (R01446, EC 1.2.1.22). Catalysed by lactaldehyde dehydrogenase / glycolaldehyde dehydrogenase: aldA.
(S)-Lactaldehyde <=> Methylglyoxal. (S)-Lactaldehyde + NAD+ <=> Methylglyoxal + NADH + H+ (R10715, EC 1.1.1.6). Catalysed by glycerol dehydrogenase: LGL98_03190, LGL98_24470.
Arachidonate <=> Phosphatidylcholine. Phosphatidylcholine + H2O <=> 1-Acyl-sn-glycero-3-phosphocholine + Arachidonate (R01317, EC 3.1.1.4). Catalysed by phospholipase A1/A2: pldA.
Nicotinamide-beta-riboside <=> Nicotinamide. Nicotinamide-beta-riboside + Orthophosphate <=> Nicotinamide + alpha-D-Ribose 1-phosphate (R02294, EC 2.4.2.1). Catalysed by purine-nucleoside phosphorylase: deoD.
Nicotinamide-beta-riboside <=> Nicotinamide D-ribonucleotide. Nicotinamide D-ribonucleotide + H2O <=> Nicotinamide-beta-riboside + Orthophosphate (R02323, EC 3.1.3.5). Catalysed by 5'-nucleotidase: LGL98_17815; 5'/3'-nucleotidase: surE; 5'-nucleotidase / UDP-sugar diphosphatase: ushA.
Nicotinamide D-ribonucleotide <=> NAD+. NAD+ + H2O <=> AMP + Nicotinamide D-ribonucleotide (R00103, EC 3.6.1.22, 3.6.1.9). Catalysed by NAD+ diphosphatase: nudC; nucleoside triphosphate diphosphatase: mazG.
Nicotinamide D-ribonucleotide <=> NAD+. ATP + Nicotinamide D-ribonucleotide <=> Diphosphate + NAD+ (R00137, EC 2.7.7.1, 2.7.7.18). Catalysed by nicotinate-nucleotide adenylyltransferase: nadD; HTH-type transcriptional regulator, transcriptional repressor of NAD biosynthesis genes: nadR.
Nicotinamide D-ribonucleotide <=> Nicotinate D-ribonucleotide. Nicotinamide D-ribonucleotide + H2O <=> Nicotinate D-ribonucleotide + Ammonia (R02322, EC 3.5.1.42). Catalysed by nicotinamide-nucleotide amidase: pncC (LGL98_05575).
Nicotinamide-beta-riboside <=> Nicotinamide D-ribonucleotide. ATP + Nicotinamide-beta-riboside <=> ADP + Nicotinamide D-ribonucleotide (R02324, EC 2.7.1.22). Catalysed by HTH-type transcriptional regulator, transcriptional repressor of NAD biosynthesis genes: nadR.
Propane-1,2-diol <=> Propanal. Propane-1,2-diol <=> Propanal + H2O (R02376, EC 4.2.1.28). Catalysed by propanediol dehydratase large subunit: pduC (LGL98_04610); propanediol dehydratase medium subunit: pduD (LGL98_04605); propanediol dehydratase small subunit: pduE (LGL98_04600).
Propane-1-ol <=> Propanal. Propane-1-ol + NAD+ <=> Propanal + NADH + H+ (R02377, EC 1.1.1.202). Catalysed by 1,3-propanediol dehydrogenase: dhaT (LGL98_03210); 1-propanol dehydrogenase: pduQ (LGL98_04550).
L-Rhamnose <=> L-Rhamnulose (R02437, EC 5.3.1.14). Catalysed by L-rhamnose isomerase: rhaA (LGL98_24605).
L-Rhamnulose <=> L-Rhamnulose 1-phosphate. ATP + L-Rhamnulose <=> ADP + L-Rhamnulose 1-phosphate (R03014, EC 2.7.1.5). Catalysed by rhamnulokinase: rhaB.
L-Rhamnulose 1-phosphate <=> Glycerone phosphate. L-Rhamnulose 1-phosphate <=> Glycerone phosphate + (S)-Lactaldehyde (R02263, EC 4.1.2.19). Catalysed by rhamnulose-1-phosphate aldolase: rhaD.
L-Rhamnonate <=> 2-Dehydro-3-deoxy-L-rhamnonate. L-Rhamnonate <=> 2-Dehydro-3-deoxy-L-rhamnonate + H2O (R03774, EC 4.2.1.90). Catalysed by L-rhamnonate dehydratase: rhmD (LGL98_07520).
2-Dehydro-3-deoxy-L-rhamnonate <=> (S)-Lactaldehyde. 2-Dehydro-3-deoxy-L-rhamnonate <=> (S)-Lactaldehyde + Pyruvate (R02261, EC 4.1.2.53). Catalysed by 2-dehydro-3-deoxy-L-rhamnonate aldolase: yfaU (LGL98_07530).
Deoxycytidine <=> Deoxyuridine. Deoxycytidine + H2O <=> Deoxyuridine + Ammonia (R02485, EC 3.5.4.5). Catalysed by cytidine deaminase: cdd.
Deoxyuridine <=> dUMP. ATP + Deoxyuridine <=> ADP + dUMP (R02099, EC 2.7.1.21). Catalysed by thymidine kinase: tdk.
Deoxyuridine <=> dUMP. dUMP + H2O <=> Deoxyuridine + Orthophosphate (R02102, EC 3.1.3.5, 3.1.3.89, 3.1.3.-). Catalysed by 5'-nucleotidase: LGL98_17815; 5'/3'-nucleotidase: surE; 5'-deoxynucleotidase: yfbR; pyrimidine 5'-nucleotidase: yjjG; 5'-nucleotidase / UDP-sugar diphosphatase: ushA.
Deoxyuridine <=> Uracil. Deoxyuridine + Orthophosphate <=> Uracil + 2-Deoxy-D-ribose 1-phosphate (R02484, EC 2.4.2.3, 2.4.2.4, 2.4.2.1). Catalysed by uridine phosphorylase: udp; thymidine phosphorylase: deoA; purine-nucleoside phosphorylase: deoD.
(R)-Lactaldehyde <=> Methylglyoxal. (R)-Lactaldehyde + NAD+ <=> Methylglyoxal + NADH + H+ (R02527, EC 1.1.1.79). Catalysed by glyoxylate/hydroxypyruvate reductase: LGL98_05850, ghrA.
(R)-S-Lactoylglutathione <=> Methylglyoxal. (R)-S-Lactoylglutathione <=> Glutathione + Methylglyoxal (R02530, EC 4.4.1.5). Catalysed by lactoylglutathione lyase: LGL98_10870, gloA (LGL98_11030), LGL98_12690.
Mannitol <=> D-Mannitol 1-phosphate. Protein N(pi)-phospho-L-histidine + Mannitol <=> Protein histidine + D-Mannitol 1-phosphate (R02704, EC 2.7.1.197). Catalysed by mannitol PTS system EIIA component: LGL98_12775; mannitol PTS system EIICBA or EIICB component: mtlA (LGL98_00835).
beta-D-Fructose 6-phosphate <=> alpha-D-Glucose 6-phosphate. alpha-D-Glucose 6-phosphate <=> beta-D-Fructose 6-phosphate (R02740, EC 5.3.1.9). Catalysed by glucose-6-phosphate isomerase: pgi.
2-Deoxy-D-ribose 1-phosphate <=> 2-Deoxy-D-ribose 5-phosphate (R02749, EC 5.4.2.7). Catalysed by phosphopentomutase: deoB.
2-Deoxy-D-ribose 5-phosphate <=> D-Glyceraldehyde 3-phosphate. 2-Deoxy-D-ribose 5-phosphate <=> D-Glyceraldehyde 3-phosphate + Acetaldehyde (R01066, EC 4.1.2.4). Catalysed by deoxyribose-phosphate aldolase: deoC (LGL98_12665), deoC (LGL98_21520).
2-Deoxy-D-ribose 5-phosphate <=> Deoxyribose. 2-Deoxy-D-ribose 5-phosphate + ADP <=> Deoxyribose + ATP (R02750, EC 2.7.1.15). Catalysed by ribokinase: LGL98_12680, rbsK.
3-Oxoacyl-[acyl-carrier protein] <=> (3R)-3-Hydroxyacyl-[acyl-carrier protein]. (3R)-3-Hydroxyacyl-[acyl-carrier protein] + NADP+ <=> 3-Oxoacyl-[acyl-carrier protein] + NADPH + H+ (R02767, EC 1.1.1.100). Catalysed by 3-oxoacyl-[acyl-carrier protein] reductase: LGL98_08680, fabG, LGL98_18210.
(3R)-3-Hydroxyacyl-[acyl-carrier protein] <=> trans-2,3-Dehydroacyl-[acyl-carrier protein]. (3R)-3-Hydroxyacyl-[acyl-carrier protein] <=> trans-2,3-Dehydroacyl-[acyl-carrier protein] + H2O (R10208, EC 4.2.1.59). Catalysed by 3-hydroxyacyl-[acyl-carrier protein] dehydratase / trans-2-decenoyl-[acyl-carrier protein] isomerase: fabA; 3-hydroxyacyl-[acyl-carrier-protein] dehydratase: fabZ.
UDP-N-acetylmuramoyl-L-alanine <=> UDP-N-acetylmuramoyl-L-alanyl-D-glutamate. ATP + UDP-N-acetylmuramoyl-L-alanine + D-Glutamate <=> ADP + Orthophosphate + UDP-N-acetylmuramoyl-L-alanyl-D-glutamate (R02783, EC 6.3.2.9). Catalysed by UDP-N-acetylmuramoylalanine--D-glutamate ligase: murD (LGL98_20975).
UDP-N-acetylmuramoyl-L-alanyl-gamma-D-glutamyl-L-lysine <=> UDPMurNAc(oyl-L-Ala-D-gamma-Glu-L-Lys-D-Ala-D-Ala). ATP + UDP-N-acetylmuramoyl-L-alanyl-gamma-D-glutamyl-L-lysine + D-Alanyl-D-alanine <=> ADP + Orthophosphate + UDPMurNAc(oyl-L-Ala-D-gamma-Glu-L-Lys-D-Ala-D-Ala) (R04573, EC 6.3.2.10). Catalysed by UDP-N-acetylmuramoyl-tripeptide--D-alanyl-D-alanine ligase: murF.
